Pathway: Metabolic pathways - Flavobacterium oryzicola
KEGG pathway foy01100
Organism: Flavobacterium oryzicola (Prokaryotes > Bacteria > Bacteroidota > Flavobacterium)
Genes are placed on KEGG's reference pathway by orthology. The organism may not use every step.
Only part of this genome's gene assignments is listed here.
Class: Pathway map

## Heme biosynthesis, plants and bacteria, glutamate => heme (module M00121, partly present)
(1) L-Glutamate <=> L-Glutamyl-tRNA(Glu). tRNA(Glu) + L-Glutamate + ATP <=> L-Glutamyl-tRNA(Glu) + Diphosphate + AMP (R05578, EC 6.1.1.17). Catalysed by glutamyl-tRNA synthetase: gltX (PQ463_17910).
(2) L-Glutamyl-tRNA(Glu) <=> (S)-4-Amino-5-oxopentanoate. L-Glutamyl-tRNA(Glu) + NADPH + H+ <=> (S)-4-Amino-5-oxopentanoate + tRNA(Glu) + NADP+ (R04109, EC 1.2.1.70). Catalysed by glutamyl-tRNA reductase: hemA (PQ463_17630).
(3) (S)-4-Amino-5-oxopentanoate <=> 5-Aminolevulinate. Reaction R02272.
(4) 5-Aminolevulinate <=> Porphobilinogen. 2 5-Aminolevulinate <=> Porphobilinogen + 2 H2O (R00036, EC 4.2.1.24). Catalysed by porphobilinogen synthase: hemB (PQ463_17690).
(5) Porphobilinogen <=> Hydroxymethylbilane. Reaction R00084.
(6) Hydroxymethylbilane <=> Uroporphyrinogen III. Reaction R03165.
(7) Uroporphyrinogen III <=> Coproporphyrinogen III. Uroporphyrinogen III <=> Coproporphyrinogen III + 4 CO2 (R03197, EC 4.1.1.37). Catalysed by uroporphyrinogen decarboxylase: hemE (PQ463_17650).
(8) Coproporphyrinogen III <=> Protoporphyrinogen IX. Coproporphyrinogen III + Oxygen <=> Protoporphyrinogen IX + 2 CO2 + 2 H2O (R03220, EC 1.3.3.3). Catalysed by coproporphyrinogen III oxidase: hemF (PQ463_17665).
(9) Protoporphyrinogen IX <=> Protoporphyrin. Reaction R03222 or R09489 or R12605.
(10) Protoporphyrin <=> Heme. Reaction R00310.

## Glycine cleavage system (module M00621, partly present)
(1) Glycine + Lipoylprotein <=> [Protein]-S8-aminomethyldihydrolipoyllysine + CO2. Reaction R03425.
(2) [Protein]-S8-aminomethyldihydrolipoyllysine + Tetrahydrofolate <=> Dihydrolipoylprotein + 5,10-Methylenetetrahydrofolate + Ammonia (R04125, EC 2.1.2.10). Catalysed by glycine cleavage system T protein (aminomethyltransferase): gcvT (PQ463_02535).
(3) Dihydrolipoylprotein <=> Lipoylprotein. Dihydrolipoylprotein + NAD+ <=> Lipoylprotein + NADH + H+ (R03815, EC 1.8.1.4). Catalysed by dihydrolipoyl dehydrogenase: lpdA (PQ463_00210), lpdA (PQ463_11105).
(4) From the substrate of step 2: Glycine + Tetrahydrofolate <=> Ammonia + 5,10-Methylenetetrahydrofolate. Glycine + Tetrahydrofolate + NAD+ <=> 5,10-Methylenetetrahydrofolate + Ammonia + CO2 + NADH + H+ (R01221, EC 1.4.1.27). Catalysed by dihydrolipoyl dehydrogenase: lpdA; glycine cleavage system T protein (aminomethyltransferase): gcvT.

## Methionine degradation (module M00035, partly present)
(1) L-Methionine <=> S-Adenosyl-L-methionine. Orthophosphate + Diphosphate + S-Adenosyl-L-methionine <=> ATP + L-Methionine + H2O (R00177, EC 2.5.1.6). Catalysed by S-adenosylmethionine synthetase: metK (PQ463_20355).
(2) S-Adenosyl-L-methionine <=> S-Adenosyl-L-homocysteine. Reaction R04858.
(3) S-Adenosyl-L-homocysteine <=> L-Homocysteine. S-Adenosyl-L-homocysteine + H2O <=> Adenosine + L-Homocysteine (R00192, EC 3.13.2.1). Catalysed by adenosylhomocysteinase: ahcY (PQ463_20880).
(4) L-Serine + L-Homocysteine <=> L-Cystathionine. Reaction R01290.

## Further reactions
- Acetyl-[acyl-carrier protein] + Malonyl-[acyl-carrier protein] <=> Acetoacetyl-[acp]. Acetyl-[acyl-carrier protein] + Malonyl-[acyl-carrier protein] <=> Acetoacetyl-[acp] + CO2 + Acyl-carrier protein (R04355, EC 2.3.1.179). Catalysed by 3-oxoacyl-[acyl-carrier-protein] synthase II: fabF (PQ463_18580).
- Butyryl-[acp] + Malonyl-[acyl-carrier protein] <=> 3-Oxohexanoyl-[acp]. Butyryl-[acp] + Malonyl-[acyl-carrier protein] <=> 3-Oxohexanoyl-[acp] + CO2 + Acyl-carrier protein (R04952, EC 2.3.1.179). Catalysed by 3-oxoacyl-[acyl-carrier-protein] synthase II: fabF.
- Hexanoyl-[acp] + Malonyl-[acyl-carrier protein] <=> 3-Oxooctanoyl-[acp]. Hexanoyl-[acp] + Malonyl-[acyl-carrier protein] <=> 3-Oxooctanoyl-[acp] + CO2 + Acyl-carrier protein (R04957, EC 2.3.1.179). Catalysed by 3-oxoacyl-[acyl-carrier-protein] synthase II: fabF.
- Octanoyl-[acp] + Malonyl-[acyl-carrier protein] <=> 3-Oxodecanoyl-[acp]. Octanoyl-[acp] + Malonyl-[acyl-carrier protein] <=> 3-Oxodecanoyl-[acp] + CO2 + Acyl-carrier protein (R04960, EC 2.3.1.179). Catalysed by 3-oxoacyl-[acyl-carrier-protein] synthase II: fabF.
- Decanoyl-[acp] + Malonyl-[acyl-carrier protein] <=> 3-Oxododecanoyl-[acp]. Decanoyl-[acp] + Malonyl-[acyl-carrier protein] <=> 3-Oxododecanoyl-[acp] + CO2 + Acyl-carrier protein (R04963, EC 2.3.1.179). Catalysed by 3-oxoacyl-[acyl-carrier-protein] synthase II: fabF.
- Dodecanoyl-[acyl-carrier protein] + Malonyl-[acyl-carrier protein] <=> 3-Oxotetradecanoyl-[acp]. Dodecanoyl-[acyl-carrier protein] + Malonyl-[acyl-carrier protein] <=> 3-Oxotetradecanoyl-[acp] + CO2 + Acyl-carrier protein (R04726, EC 2.3.1.179). Catalysed by 3-oxoacyl-[acyl-carrier-protein] synthase II: fabF.
- Tetradecanoyl-[acp] + Malonyl-[acyl-carrier protein] <=> 3-Oxohexadecanoyl-[acp]. Tetradecanoyl-[acp] + Malonyl-[acyl-carrier protein] <=> 3-Oxohexadecanoyl-[acp] + CO2 + Acyl-carrier protein (R04968, EC 2.3.1.179). Catalysed by 3-oxoacyl-[acyl-carrier-protein] synthase II: fabF.
- Acetyl-CoA <=> Malonyl-CoA. ATP + Acetyl-CoA + HCO3- <=> ADP + Orthophosphate + Malonyl-CoA (R00742, EC 6.4.1.2). Catalysed by acetyl-CoA carboxylase, biotin carboxylase subunit: accC (PQ463_16255); acetyl-CoA carboxylase carboxyl transferase subunit beta: accD (PQ463_20225).
- (R)-Methylmalonyl-CoA <=> Succinyl-CoA (R00833, EC 5.4.99.2). Catalysed by methylmalonyl-CoA mutase: scpA (PQ463_13225).
- Fumarate <=> (S)-Malate. (S)-Malate <=> Fumarate + H2O (R01082, EC 4.2.1.2). Catalysed by fumarate hydratase, class II: fumC (PQ463_11645).
- Succinate <=> Succinyl-CoA. ATP + Succinate + CoA <=> ADP + Orthophosphate + Succinyl-CoA (R00405, EC 6.2.1.5). Catalysed by succinyl-CoA synthetase alpha subunit: sucD (PQ463_05455); succinyl-CoA synthetase beta subunit: sucC (PQ463_00385).
- D-Glyceraldehyde 3-phosphate <=> Glycerone phosphate (R01015, EC 5.3.1.1). Catalysed by triosephosphate isomerase (TIM): tpiA (PQ463_03070).
- 5'-Phosphoribosyl-N-formylglycinamide <=> 2-(Formamido)-N1-(5'-phosphoribosyl)acetamidine. ATP + 5'-Phosphoribosyl-N-formylglycinamide + L-Glutamine + H2O <=> ADP + Orthophosphate + 2-(Formamido)-N1-(5'-phosphoribosyl)acetamidine + L-Glutamate (R04463, EC 6.3.5.3). Catalysed by phosphoribosylformylglycinamidine synthase: purL (PQ463_11325).
- 1-(5'-Phosphoribosyl)-5-amino-4-(N-succinocarboxamide)-imidazole <=> 1-(5'-Phosphoribosyl)-5-amino-4-imidazolecarboxamide. 1-(5'-Phosphoribosyl)-5-amino-4-(N-succinocarboxamide)-imidazole <=> Fumarate + 1-(5'-Phosphoribosyl)-5-amino-4-imidazolecarboxamide (R04559, EC 4.3.2.2). Catalysed by adenylosuccinate lyase: purB (PQ463_12925).
- D-Fructose 6-phosphate <=> D-Fructose 1,6-bisphosphate. ATP + D-Fructose 6-phosphate <=> ADP + D-Fructose 1,6-bisphosphate (R00756, EC 2.7.1.11). Catalysed by 6-phosphofructokinase 1: pfkA (PQ463_10635).
- Phosphoenolpyruvate <=> Pyruvate. ATP + Pyruvate <=> ADP + Phosphoenolpyruvate (R00200, EC 2.7.1.40). Catalysed by pyruvate kinase: pyk (PQ463_18595).
- D-erythro-1-(Imidazol-4-yl)glycerol 3-phosphate <=> 3-(Imidazol-4-yl)-2-oxopropyl phosphate. D-erythro-1-(Imidazol-4-yl)glycerol 3-phosphate <=> 3-(Imidazol-4-yl)-2-oxopropyl phosphate + H2O (R03457, EC 4.2.1.19). Catalysed by imidazoleglycerol-phosphate dehydratase / histidinol-phosphatase: hisB (PQ463_05560).
- 3-(Imidazol-4-yl)-2-oxopropyl phosphate <=> L-Histidinol phosphate. L-Histidinol phosphate + 2-Oxoglutarate <=> 3-(Imidazol-4-yl)-2-oxopropyl phosphate + L-Glutamate (R03243, EC 2.6.1.9). Catalysed by histidinol-phosphate aminotransferase: hisC (PQ463_05555).
- L-Histidinol phosphate <=> L-Histidinol. L-Histidinol phosphate + H2O <=> L-Histidinol + Orthophosphate (R03013, EC 3.1.3.15). Catalysed by imidazoleglycerol-phosphate dehydratase / histidinol-phosphatase: hisB.
- L-Histidinol <=> L-Histidinal. L-Histidinol + NAD+ <=> L-Histidinal + NADH + H+ (R03012, EC 1.1.1.23). Catalysed by histidinol dehydrogenase: hisD (PQ463_05550).
- L-Histidinal <=> L-Histidine. L-Histidinal + H2O + NAD+ <=> L-Histidine + NADH + H+ (R01163, EC 1.1.1.23). Catalysed by histidinol dehydrogenase: hisD.
- UDP-N-acetyl-alpha-D-glucosamine <=> UDP-3-O-(3-hydroxytetradecanoyl)-N-acetylglucosamine. (3R)-3-Hydroxytetradecanoyl-[acyl-carrier protein] + UDP-N-acetyl-alpha-D-glucosamine <=> Acyl-carrier protein + UDP-3-O-(3-hydroxytetradecanoyl)-N-acetylglucosamine (R04567, EC 2.3.1.129). Catalysed by UDP-N-acetylglucosamine acyltransferase: lpxA (PQ463_05435).
- UDP-2,3-bis(3-hydroxytetradecanoyl)glucosamine + Lipid X <=> Lipid A disaccharide. UDP-2,3-bis(3-hydroxytetradecanoyl)glucosamine + Lipid X <=> UDP + Lipid A disaccharide (R04606, EC 2.4.1.182). Catalysed by lipid-A-disaccharide synthase: lpxB (PQ463_20055).
- Lipid A disaccharide <=> 2,3,2'3'-Tetrakis(3-hydroxytetradecanoyl)-D-glucosaminyl-1,6-beta-D-glucosamine 1,4'-bisphosphate. ATP + Lipid A disaccharide <=> ADP + 2,3,2'3'-Tetrakis(3-hydroxytetradecanoyl)-D-glucosaminyl-1,6-beta-D-glucosamine 1,4'-bisphosphate (R04657, EC 2.7.1.130). Catalysed by tetraacyldisaccharide 4'-kinase: lpxK (PQ463_14290).
- Malonyl-[acp] methyl ester <=> 3-Ketoglutaryl-[acp] methyl ester. Malonyl-[acp] methyl ester + Malonyl-[acyl-carrier protein] <=> 3-Ketoglutaryl-[acp] methyl ester + CO2 + Acyl-carrier protein (R10115, EC 2.3.1.179). Catalysed by 3-oxoacyl-[acyl-carrier-protein] synthase II: fabF.
- Glutaryl-[acp] methyl ester <=> 3-Ketopimeloyl-[acp] methyl ester. Glutaryl-[acp] methyl ester + Malonyl-[acyl-carrier protein] <=> 3-Ketopimeloyl-[acp] methyl ester + CO2 + Acyl-carrier protein (R10119, EC 2.3.1.179). Catalysed by 3-oxoacyl-[acyl-carrier-protein] synthase II: fabF.
- GTP <=> 2,5-Diamino-6-(5-phospho-D-ribosylamino)pyrimidin-4(3H)-one. GTP + 4 H2O <=> Formate + 2,5-Diamino-6-(5-phospho-D-ribosylamino)pyrimidin-4(3H)-one + 2 Orthophosphate (R00425, EC 3.5.4.25). Catalysed by 3,4-dihydroxy 2-butanone 4-phosphate synthase / GTP cyclohydrolase II: ribB (PQ463_00080).
- D-Ribulose 5-phosphate <=> L-3,4-Dihydroxybutan-2-one 4-phosphate. D-Ribulose 5-phosphate <=> L-3,4-Dihydroxybutan-2-one 4-phosphate + Formate (R07281, EC 4.1.99.12). Catalysed by 3,4-dihydroxy 2-butanone 4-phosphate synthase / GTP cyclohydrolase II: ribB.
- L-Tyrosine <=> Iminoglycine. L-Tyrosine + S-Adenosyl-L-methionine + Reduced acceptor <=> Iminoglycine + 4-Cresol + 5'-Deoxyadenosine + L-Methionine + Acceptor (R10246, EC 4.1.99.19). Catalysed by 2-iminoacetate synthase: thiH (PQ463_20980).
- Thiamin monophosphate <=> Thiamin diphosphate. ATP + Thiamin monophosphate <=> ADP + Thiamin diphosphate (R00617, EC 2.7.4.16). Catalysed by thiamine-monophosphate kinase: thiL (PQ463_16995).
- L-Aspartate <=> 4-Phospho-L-aspartate. ATP + L-Aspartate <=> ADP + 4-Phospho-L-aspartate (R00480, EC 2.7.2.4). Catalysed by bifunctional aspartokinase / homoserine dehydrogenase 1: thrA (PQ463_02615), thrA (PQ463_20390).
- L-Aspartate 4-semialdehyde <=> L-Homoserine. L-Homoserine + NAD+ <=> L-Aspartate 4-semialdehyde + NADH + H+ (R01773, EC 1.1.1.3). Catalysed by bifunctional aspartokinase / homoserine dehydrogenase 1: thrA.
- L-Aspartate 4-semialdehyde <=> L-Homoserine. L-Homoserine + NADP+ <=> L-Aspartate 4-semialdehyde + NADPH + H+ (R01775, EC 1.1.1.3). Catalysed by bifunctional aspartokinase / homoserine dehydrogenase 1: thrA.
- 3,4-Dihydroxy-L-phenylalanine <=> 4,5-seco-Dopa. 3,4-Dihydroxy-L-phenylalanine + Oxygen <=> 4,5-seco-Dopa (R08836, EC 1.13.11.-). Catalysed by 4,5-DOPA dioxygenase extradiol: ygiD (PQ463_10285).
- Enzyme N6-(dihydrolipoyl)lysine <=> Enzyme N6-(lipoyl)lysine. Enzyme N6-(dihydrolipoyl)lysine + NAD+ <=> Enzyme N6-(lipoyl)lysine + NADH + H+ (R07618, EC 1.8.1.4). Catalysed by dihydrolipoyl dehydrogenase: lpdA.
- Pantetheine 4'-phosphate <=> Dephospho-CoA. ATP + Pantetheine 4'-phosphate <=> Diphosphate + Dephospho-CoA (R03035, EC 2.7.7.3). Catalysed by pantetheine-phosphate adenylyltransferase: coaD (PQ463_02855).
- 2-Dehydro-3-deoxy-D-arabino-heptonate 7-phosphate <=> 3-Dehydroquinate. 2-Dehydro-3-deoxy-D-arabino-heptonate 7-phosphate <=> 3-Dehydroquinate + Orthophosphate (R03083, EC 4.2.3.4). Catalysed by 3-dehydroquinate synthase: aroB (PQ463_05970).
- Acetate <=> Acetyl-CoA. ATP + Acetate + CoA <=> AMP + Diphosphate + Acetyl-CoA (R00235, EC 6.2.1.1). Catalysed by acetyl-CoA synthetase: acs (PQ463_05635).
- 2-Oxo-3-hydroxy-4-phosphobutanoate <=> O-Phospho-4-hydroxy-L-threonine. O-Phospho-4-hydroxy-L-threonine + 2-Oxoglutarate <=> 2-Oxo-3-hydroxy-4-phosphobutanoate + L-Glutamate (R05085, EC 2.6.1.52). Catalysed by phosphoserine aminotransferase: serC (PQ463_01900).
- L-Glutamine <=> Carbamoyl phosphate. 2 ATP + L-Glutamine + HCO3- + H2O <=> 2 ADP + Orthophosphate + L-Glutamate + Carbamoyl phosphate (R00575, EC 6.3.5.5). Catalysed by carbamoyl-phosphate synthase large subunit: carB (PQ463_13705); carbamoyl-phosphate synthase small subunit: carA (PQ463_14985).
- Carbamoyl phosphate <=> N-Carbamoyl-L-aspartate. Carbamoyl phosphate + L-Aspartate <=> Orthophosphate + N-Carbamoyl-L-aspartate (R01397, EC 2.1.3.2). Catalysed by aspartate carbamoyltransferase catalytic subunit: PQ463_10425.
- Orotate + 5-Phospho-alpha-D-ribose 1-diphosphate <=> Orotidine 5'-phosphate. Orotidine 5'-phosphate + Diphosphate <=> Orotate + 5-Phospho-alpha-D-ribose 1-diphosphate (R01870, EC 2.4.2.10). Catalysed by orotate phosphoribosyltransferase: pyrE (PQ463_02790).
- Orotidine 5'-phosphate <=> UMP. Orotidine 5'-phosphate <=> UMP + CO2 (R00965, EC 4.1.1.23). Catalysed by orotidine-5'-phosphate decarboxylase: pyrF (PQ463_01135).
- L-Threonine <=> 2-Oxobutanoate. L-Threonine <=> 2-Oxobutanoate + Ammonia (R00996, EC 4.3.1.19). Catalysed by threonine dehydratase: ilvA (PQ463_22600).
- dUTP <=> dUMP. dUTP + H2O <=> dUMP + Diphosphate (R02100, EC 3.6.1.23). Catalysed by dUTP diphosphatase: dut (PQ463_18185).
- D-Fructose 6-phosphate <=> D-Glucosamine 6-phosphate. L-Glutamine + D-Fructose 6-phosphate <=> L-Glutamate + D-Glucosamine 6-phosphate (R00768, EC 2.6.1.16). Catalysed by glutamine---fructose-6-phosphate transaminase (isomerizing): glmS (PQ463_17110).
- UDP-N-acetyl-alpha-D-glucosamine <=> UDP-N-acetyl-3-(1-carboxyvinyl)-D-glucosamine. Phosphoenolpyruvate + UDP-N-acetyl-alpha-D-glucosamine <=> UDP-N-acetyl-3-(1-carboxyvinyl)-D-glucosamine + Orthophosphate (R00660, EC 2.5.1.7). Catalysed by UDP-N-acetylglucosamine 1-carboxyvinyltransferase: murA (PQ463_13865).
- L-Tyrosine <=> 3-(4-Hydroxyphenyl)pyruvate. L-Tyrosine + 2-Oxoglutarate <=> 3-(4-Hydroxyphenyl)pyruvate + L-Glutamate (R00734, EC 2.6.1.9). Catalysed by histidinol-phosphate aminotransferase: hisC.
- 3-(4-Hydroxyphenyl)pyruvate <=> Homogentisate. 3-(4-Hydroxyphenyl)pyruvate + Oxygen <=> Homogentisate + CO2 (R02521, EC 1.13.11.27). Catalysed by 4-hydroxyphenylpyruvate dioxygenase: hppD (PQ463_16720).
- 4-Fumarylacetoacetate <=> Acetoacetate + Fumarate. Acetoacetate + Fumarate <=> 4-Fumarylacetoacetate + H2O (R01364, EC 3.7.1.2). Catalysed by fumarylacetoacetase: fahA (PQ463_03520).
- L-Serine <=> Pyruvate. L-Serine <=> Pyruvate + Ammonia (R00220, EC 4.3.1.19). Catalysed by threonine dehydratase: ilvA.
- N6-(1,2-Dicarboxyethyl)-AMP <=> AMP. N6-(1,2-Dicarboxyethyl)-AMP <=> Fumarate + AMP (R01083, EC 4.3.2.2). Catalysed by adenylosuccinate lyase: purB.
- Xanthosine 5'-phosphate <=> GMP. ATP + Xanthosine 5'-phosphate + Ammonia <=> AMP + Diphosphate + GMP (R01230, EC 6.3.5.2). Catalysed by GMP synthase (glutamine-hydrolysing): guaA (PQ463_01415).
- Xanthosine 5'-phosphate <=> GMP. ATP + Xanthosine 5'-phosphate + L-Glutamine + H2O <=> AMP + Diphosphate + GMP + L-Glutamate (R01231, EC 6.3.5.2). Catalysed by GMP synthase (glutamine-hydrolysing): guaA.
- UMP <=> UDP. ATP + UMP <=> ADP + UDP (R00158, EC 2.7.4.22). Catalysed by uridylate kinase: pyrH (PQ463_16030).
- 3-Deoxy-D-manno-octulosonate <=> CMP-3-deoxy-D-manno-octulosonate. CTP + 3-Deoxy-D-manno-octulosonate <=> Diphosphate + CMP-3-deoxy-D-manno-octulosonate (R03351, EC 2.7.7.38). Catalysed by 3-deoxy-manno-octulosonate cytidylyltransferase (CMP-KDO synthetase): kdsB (PQ463_10270).
- D-erythro-3-Methylmalate <=> 2-Oxobutanoate. 2-Oxobutanoate + CO2 + NADH + H+ <=> D-erythro-3-Methylmalate + NAD+ (R00994, EC 1.1.1.85). Catalysed by 3-isopropylmalate dehydrogenase: leuB (PQ463_19390).
- UDP-alpha-D-galactose <=> UDP-glucose. UDP-glucose <=> UDP-alpha-D-galactose (R00291, EC 5.1.3.2). Catalysed by UDP-glucose 4-epimerase: galE (PQ463_21660).
- 3-Phosphonooxypyruvate <=> O-Phospho-L-serine. O-Phospho-L-serine + 2-Oxoglutarate <=> 3-Phosphonooxypyruvate + L-Glutamate (R04173, EC 2.6.1.52). Catalysed by phosphoserine aminotransferase: serC.
- Phenylpyruvate <=> L-Phenylalanine. L-Phenylalanine + 2-Oxoglutarate <=> Phenylpyruvate + L-Glutamate (R00694, EC 2.6.1.9). Catalysed by histidinol-phosphate aminotransferase: hisC.
- (2R,3S)-3-Isopropylmalate <=> (2S)-2-Isopropyl-3-oxosuccinate. (2R,3S)-3-Isopropylmalate + NAD+ <=> (2S)-2-Isopropyl-3-oxosuccinate + NADH + H+ (R04426, EC 1.1.1.85). Catalysed by 3-isopropylmalate dehydrogenase: leuB.
- Ubiquinone + NADH + H+ => Ubiquinol + NAD+. Ubiquinone + NADH + H+ + 4 H+ <=> Ubiquinol + NAD+ + 4 H+ (R11945, EC 7.1.1.2). Catalysed by NADH-quinone oxidoreductase subunit F: nuoF (PQ463_19015); NADH-quinone oxidoreductase subunit H: nuoH (PQ463_19005); NADH-quinone oxidoreductase subunit K: nuoK (PQ463_18990).
- 2-Oxoadipate <=> Glutaryl-CoA. 2-Oxoadipate + CoA + NAD+ <=> Glutaryl-CoA + CO2 + NADH + H+ (R01933, EC 1.2.1.-). Catalysed by dihydrolipoyl dehydrogenase: lpdA; 2-oxoglutarate dehydrogenase E2 component (dihydrolipoamide succinyltransferase): odhB (PQ463_19095).
- Malonyl-[acyl-carrier protein] + Hexadecanoyl-[acp] <=> 3-Oxostearoyl-[acp]. Hexadecanoyl-[acp] + Malonyl-[acyl-carrier protein] <=> 3-Oxostearoyl-[acp] + Acyl-carrier protein + CO2 (R07762, EC 2.3.1.179). Catalysed by 3-oxoacyl-[acyl-carrier-protein] synthase II: fabF.
- L-Glutamate <=> L-Glutamine. L-Glutamine + H2O <=> L-Glutamate + Ammonia (R00256, EC 6.3.5.5). Catalysed by carbamoyl-phosphate synthase large subunit: carB; carbamoyl-phosphate synthase small subunit: carA.
- Acetate <=> Acetyl adenylate. ATP + Acetate <=> Diphosphate + Acetyl adenylate (R00316, EC 6.2.1.1). Catalysed by acetyl-CoA synthetase: acs.
- Acetyl adenylate <=> Acetyl-CoA. Acetyl adenylate + CoA <=> AMP + Acetyl-CoA (R00236, EC 6.2.1.1). Catalysed by acetyl-CoA synthetase: acs.
- Pyruvate <=> Acetyl-CoA. Pyruvate + CoA + NAD+ <=> Acetyl-CoA + CO2 + NADH + H+ (R00209, EC 1.2.1.104). Catalysed by dihydrolipoyl dehydrogenase: lpdA.
- Phosphoenolpyruvate <=> Pyruvate. Nucleoside triphosphate + Pyruvate <=> NDP + Phosphoenolpyruvate (R02320, EC 2.7.1.40). Catalysed by pyruvate kinase: pyk.
- 2-Oxoglutarate <=> Succinyl-CoA. 2-Oxoglutarate + CoA + NAD+ <=> Succinyl-CoA + CO2 + NADH + H+ (R08549, EC 1.2.1.105). Catalysed by dihydrolipoyl dehydrogenase: lpdA; 2-oxoglutarate dehydrogenase E2 component (dihydrolipoamide succinyltransferase): odhB.
- Phenylpyruvate <=> 2-Hydroxyphenylacetate. Phenylpyruvate + Oxygen <=> 2-Hydroxyphenylacetate + CO2 (R01372, EC 1.13.11.27). Catalysed by 4-hydroxyphenylpyruvate dioxygenase: hppD.
- L-Phenylalanine <=> 2-Phenylacetamide. L-Phenylalanine + Oxygen <=> 2-Phenylacetamide + CO2 (R00698, EC 1.11.1.21). Catalysed by catalase-peroxidase: katG (PQ463_04590).
- 4-Coumaryl alcohol <=> p-Hydroxyphenyl lignin (R04007, EC 1.11.1.21). Catalysed by catalase-peroxidase: katG.
- Coniferyl alcohol <=> Guaiacyl lignin (R02596, EC 1.11.1.21). Catalysed by catalase-peroxidase: katG.
- Sinapyl alcohol <=> Syringyl lignin (R03919, EC 1.11.1.21). Catalysed by catalase-peroxidase: katG.
- Itaconate <=> Itaconyl-CoA. ATP + Itaconate + CoA <=> ADP + Orthophosphate + Itaconyl-CoA (R02404, EC 6.2.1.5). Catalysed by succinyl-CoA synthetase alpha subunit: sucD; succinyl-CoA synthetase beta subunit: sucC.
- GDP <=> GTP. GTP + Pyruvate <=> GDP + Phosphoenolpyruvate (R00430, EC 2.7.1.40). Catalysed by pyruvate kinase: pyk.
- Guanine <=> GMP. GMP + Diphosphate <=> Guanine + 5-Phospho-alpha-D-ribose 1-diphosphate (R01229, EC 2.4.2.8). Catalysed by hypoxanthine phosphoribosyltransferase: hpt (PQ463_15255).
- Xanthine <=> Xanthosine 5'-phosphate. Xanthosine 5'-phosphate + Diphosphate <=> Xanthine + 5-Phospho-alpha-D-ribose 1-diphosphate (R02142, EC 2.4.2.8). Catalysed by hypoxanthine phosphoribosyltransferase: hpt.
- Tetrahydrofolate <=> 10-Formyltetrahydrofolate. 10-Formyltetrahydrofolate + H2O <=> Formate + Tetrahydrofolate (R00944, EC 3.5.1.10). Catalysed by formyltetrahydrofolate deformylase: purU (PQ463_01150).
- dATP <=> dADP. dATP + Pyruvate <=> dADP + Phosphoenolpyruvate (R01138, EC 2.7.1.40). Catalysed by pyruvate kinase: pyk.
- dAMP <=> Deoxyadenosine. ATP + Deoxyadenosine <=> ADP + dAMP (R02089, EC 2.7.1.76). Catalysed by deoxyadenosine/deoxycytidine kinase: PQ463_20330.
- IMP <=> Hypoxanthine. IMP + Diphosphate <=> Hypoxanthine + 5-Phospho-alpha-D-ribose 1-diphosphate (R01132, EC 2.4.2.8). Catalysed by hypoxanthine phosphoribosyltransferase: hpt.
- CMP <=> Cytidine. ATP + Cytidine <=> ADP + CMP (R00513, EC 2.7.1.48). Catalysed by uridine kinase: udk (PQ463_13205).
- CMP <=> Cytidine. UTP + Cytidine <=> UDP + CMP (R00516). Catalysed by uridine kinase: udk.
- CMP <=> Cytidine. GTP + Cytidine <=> GDP + CMP (R00517, EC 2.7.1.48). Catalysed by uridine kinase: udk.
- CMP <=> Cytidine. dATP + Cytidine <=> dADP + CMP (R01548). Catalysed by uridine kinase: udk.
- CMP <=> Cytidine. dGTP + Cytidine <=> dGDP + CMP (R02091). Catalysed by uridine kinase: udk.
- CMP <=> Cytidine. dCTP + Cytidine <=> dCDP + CMP (R02371). Catalysed by uridine kinase: udk.
- CMP <=> Cytidine. dUTP + Cytidine <=> dUDP + CMP (R02372). Catalysed by uridine kinase: udk.
- Uroporphyrinogen I <=> Coproporphyrinogen I. Uroporphyrinogen I <=> Coproporphyrinogen I + 4 CO2 (R04972, EC 4.1.1.37). Catalysed by uroporphyrinogen decarboxylase: hemE.
- UMP <=> Uridine. UTP + Uridine <=> UDP + UMP (R00967). Catalysed by uridine kinase: udk.
- UMP <=> Uridine. GTP + Uridine <=> GDP + UMP (R00968, EC 2.7.1.48). Catalysed by uridine kinase: udk.
- UMP <=> Uridine. ITP + Uridine <=> IDP + UMP (R00970). Catalysed by uridine kinase: udk.
- UMP <=> Uridine. dGTP + Uridine <=> dGDP + UMP (R01880). Catalysed by uridine kinase: udk.
- UMP <=> Uridine. dTTP + Uridine <=> dTDP + UMP (R02097). Catalysed by uridine kinase: udk.
- UMP <=> Uridine. dCTP + Uridine <=> dCDP + UMP (R02327). Catalysed by uridine kinase: udk.
- UMP <=> Uridine. dUTP + Uridine <=> dUDP + UMP (R02332). Catalysed by uridine kinase: udk.
- 3-Hydroxyanthranilate <=> Cinnavalininate. 2 3-Hydroxyanthranilate + 4 Oxygen <=> Cinnavalininate + 2 Superoxide + 2 Hydrogen peroxide + 2 H+ (R02670, EC 1.11.1.21). Catalysed by catalase-peroxidase: katG.
- dGDP <=> dGTP. dGTP + Pyruvate <=> dGDP + Phosphoenolpyruvate (R01858, EC 2.7.1.40). Catalysed by pyruvate kinase: pyk.
- Urea <=> HCO3-. Urea + 2 H2O <=> HCO3- + 2 Ammonia (R13420, EC 3.5.1.5). Catalysed by urease subunit alpha: ureC (PQ463_04920); urease subunit gamma: ureA (PQ463_04910).
- Propanoate <=> Propanoyl-CoA. ATP + Propanoate + CoA <=> AMP + Diphosphate + Propanoyl-CoA (R00925, EC 6.2.1.1). Catalysed by acetyl-CoA synthetase: acs.
- D-Tagatose 6-phosphate <=> D-Tagatose 1,6-bisphosphate. D-Tagatose 6-phosphate + ATP <=> D-Tagatose 1,6-bisphosphate + ADP (R03236, EC 2.7.1.11). Catalysed by 6-phosphofructokinase 1: pfkA.
- D-Tagatose 6-phosphate <=> D-Tagatose 1,6-bisphosphate. CTP + D-Tagatose 6-phosphate <=> CDP + D-Tagatose 1,6-bisphosphate (R03237, EC 2.7.1.11). Catalysed by 6-phosphofructokinase 1: pfkA.
- D-Tagatose 6-phosphate <=> D-Tagatose 1,6-bisphosphate. UTP + D-Tagatose 6-phosphate <=> UDP + D-Tagatose 1,6-bisphosphate (R03238, EC 2.7.1.11). Catalysed by 6-phosphofructokinase 1: pfkA.
- D-Tagatose 6-phosphate <=> D-Tagatose 1,6-bisphosphate. ITP + D-Tagatose 6-phosphate <=> IDP + D-Tagatose 1,6-bisphosphate (R03239, EC 2.7.1.11). Catalysed by 6-phosphofructokinase 1: pfkA.
- N-Acetyl-D-glucosamine 6-phosphate <=> N-Acetylmuramic acid 6-phosphate. (R)-Lactate + N-Acetyl-D-glucosamine 6-phosphate <=> N-Acetylmuramic acid 6-phosphate + H2O (R08555, EC 4.2.1.126). Catalysed by N-acetylmuramic acid 6-phosphate etherase: murQ (PQ463_02170).
- L-Asparagine <=> L-Aspartate. ATP + L-Aspartate + L-Glutamine + H2O <=> AMP + Diphosphate + L-Asparagine + L-Glutamate (R00578, EC 6.3.5.4). Catalysed by asparagine synthase (glutamine-hydrolysing): asnB (PQ463_00855).
- Deoxycytidine <=> dCMP. ATP + Deoxycytidine <=> ADP + dCMP (R01666, EC 2.7.1.74). Catalysed by deoxyadenosine/deoxycytidine kinase: PQ463_20330.
- Carbamate <=> Carbamoyl phosphate. ATP + Carbamate <=> ADP + Carbamoyl phosphate (R01395, EC 6.3.5.5). Catalysed by carbamoyl-phosphate synthase large subunit: carB; carbamoyl-phosphate synthase small subunit: carA.
- Acyl-[acyl-carrier protein] + Malonyl-[acyl-carrier protein] <=> 3-Oxoacyl-[acyl-carrier protein] + CO2 + Acyl-carrier protein (R02768, EC 2.3.1.179). Catalysed by 3-oxoacyl-[acyl-carrier-protein] synthase II: fabF.

## Other genes on the map
- atpA (PQ463_18165): F-type H+/Na+-transporting ATPase subunit alpha [K02111; EC 7.1.2.2, 7.2.2.1]
- atpD (PQ463_17095): F-type H+/Na+-transporting ATPase subunit beta [K02112; EC 7.1.2.2, 7.2.2.1]
- atpG (PQ463_18170): F-type H+-transporting ATPase subunit gamma [K02115]
- pbpC (PQ463_20590): penicillin-binding protein 1C [K05367; EC 2.4.99.28]

## Modules complete in this genome
- De novo purine biosynthesis, PRPP + glutamine => IMP (M00048)
- Adenine ribonucleotide biosynthesis, IMP => ADP,ATP (M00049)
- NADH:quinone oxidoreductase, prokaryotes (M00144)
- Isoleucine biosynthesis, threonine => 2-oxobutanoate => isoleucine (M00570)
- F-type ATPase, prokaryotes and chloroplasts (M00157)
